Path2Models BMID000000141904: Streptomycin biosynthesis
Organism: Ketogulonicigenium vulgare (strain Y25)
8 reactions and 15 genes.
The model assigns no subsystems; reactions are grouped by the KEGG pathway of their KEGG reaction, so a group may be only a fragment of its pathway. Arrows are two-way because the pipeline did not curate directions.

reaction | equation | compartment | EC | gene rule | PMID
ATP:D-glucose 6-phosphotransferase | H(+) + beta-D-glucose 6-phosphate(2-) + ADP <=> ATP + D-glucopyranose | intracellular | 2.7.1.1, 2.7.1.2 | EIO_1719 | -
dTDP-6-deoxy-L-talose:NADP+ 4-oxidoreductase | H(+) + dTDP-4-dehydro-6-deoxy-L-mannose(2-) + NADPH <=> NADP(+) + dTDP-6-deoxy-beta-L-mannose | intracellular | 1.1.1.133, 1.1.1.134 | EIO_0055 or MetaCyc_GHQW_55_MONOMER | -
dTDP-4-dehydro-6-deoxy-D-glucose 3,5-epimerase | dTDP-4-dehydro-6-deoxy-L-mannose(2-) <=> dTDP-4-dehydro-6-deoxy-alpha-D-glucose | intracellular | 5.1.3.13 | EIO_2669 or MetaCyc_GHQW_2668_MONOMER | -
dTDPglucose 4,6-hydro-lyase | H2O + dTDP-4-dehydro-6-deoxy-alpha-D-glucose <=> dTDP-alpha-D-glucose | intracellular | 4.2.1.46 | EIO_2670 or MetaCyc_GHQW_2669_MONOMER | -
dTTP:alpha-D-glucose-1-phosphate thymidylyltransferase | H(+) + diphosphate(3-) + dTDP-alpha-D-glucose <=> H(+) + dTTP(3-) + alpha-D-glucose 1-phosphate(2-) | intracellular | 2.7.7.24, 2.7.7.33 | EIO_0054 or MetaCyc_GHQW_54_MONOMER | -
alpha-D-Glucose 1-phosphate 1,6-phosphomutase | beta-D-glucose 6-phosphate(2-) <=> alpha-D-glucose 1-phosphate(2-) | intracellular | 5.4.2.2, 5.4.2.5 | EIO_1761 | -
1D-myo-inositol-3-phosphate lyase (isomerizing) | beta-D-glucose 6-phosphate(2-) <=> 1D-myo-inositol 3-phosphate(2-) | intracellular | 5.5.1.4 | - | -
1D-myo-Inositol 3-phosphate phosphohydrolase | H2O + 1D-myo-inositol 3-phosphate(2-) <=> myo-inositol + phosphate | intracellular | 3.1.3.25 | EIO_2205 or EIO_3151 or MetaCyc_GHQW_2205_MONOMER or MetaCyc_GHQW_2215_MONOMER or MetaCyc_GHQW_2244_MONOMER | -

Genes: EIO_1719, EIO_2205, EIO_3151, MetaCyc_GHQW_2205_MONOMER, MetaCyc_GHQW_2215_MONOMER, MetaCyc_GHQW_2244_MONOMER, EIO_0055, MetaCyc_GHQW_55_MONOMER, EIO_2669, MetaCyc_GHQW_2668_MONOMER, EIO_2670, MetaCyc_GHQW_2669_MONOMER, EIO_0054, MetaCyc_GHQW_54_MONOMER, EIO_1761